1953021.0 (lanl/friendlyNets), a genome-scale metabolic model of Selenomonadaceae bacterium UBA2829: subsystems with one or two reactions
The model file names no subsystems; reactions are grouped by the subsystem or pathway that their identifiers have in BiGG, VMH, KEGG or MetaCyc, so a group may be only a fragment of its pathway.

Pentose and glucuronate interconversions
- UTP + Glucose-1-phosphate -> PPi + UDP-glucose in the cytosol. UTP:alpha-D-glucose-1-phosphate uridylyltransferase (EC 2.7.7.9), encoded by MCR5834264.1.
- 2 NAD + UDP-glucose + H2O <-> 2 NADH + UDPglucuronate + 3 H+ in the cytosol. UDP-glucose:NAD+ 6-oxidoreductase (EC 1.1.1.22), encoded by MCR5834404.1 or MCR5834549.1.

glycerol-3-phosphate to cytochrome bo oxidase electron transfer
- Glycerol-3-phosphate + Ubiquinone-8 -> Glycerone-phosphate + Ubiquinol-8 in the cytosol. sn-glycerol 3-phosphate:ubiquinone-8 oxidoreductase (EC 1.1.5.3, 1.1.99.5), encoded by MCR5834666.1 or MCR5834664.1.
- Glycerol-3-phosphate + 2-Demethylmenaquinone 8 -> Glycerone-phosphate + 2-Demethylmenaquinol 8 in the cytosol. anaerobic glycerol-3-phosphate dehydrogenase (EC 1.1.5.3, 1.1.99.5), encoded by MCR5834666.1.

superpathway of (Kdo)2-lipid A biosynthesis
- D-Arabinose5-phosphate <-> D-Ribulose5-phosphate in the cytosol. D-arabinose-5-phosphate aldose-ketose-isomerase (EC 5.3.1.13), encoded by MCR5834241.1.

(aminomethyl)phosphonate degradation
- H2O + PPi -> 2 Phosphate + H+ in the cytosol. diphosphate phosphohydrolase (EC 3.6.1.1), encoded by MCR5834154.1.

Lipid A-core biosynthesis (E. coli K-12)
- kdo2-lipid a + ADP-L-glycero-D-manno-heptose + 3 H+ <-> heptosyl-kdo2-lipidA + ADP in the cytosol. heptosyltransferase I (LPS core synthesis) (EC 2.4.-.-), encoded by MCR5833474.1.
- ADP-L-glycero-D-manno-heptose + heptosyl-kdo2-lipidA <-> heptosyl-heptosyl-kdo2-lipidA + ADP in the cytosol. heptosyltransferase II (LPS core synthesis) (EC 2.-.-.-), encoded by MCR5834534.1 or MCR5833262.1.

Fatty Acid Degradation
- (S)-3-Hydroxybutyryl-CoA + NAD <-> Acetoacetyl-CoA + NADH + H+ in the cytosol. (S)-3-Hydroxybutanoyl-CoA:NAD+ oxidoreductase (EC 1.1.1.211, 1.1.1.35), encoded by MCR5834668.1.
- (S)-3-Hydroxybutyryl-CoA <-> Crotonyl-CoA + H2O in the cytosol. (S)-3-Hydroxybutanoyl-CoA hydro-lyase (EC 4.2.1.-, 4.2.1.17, 4.2.1.55), encoded by MCR5834668.1.

poly(ribitol phosphate) wall teichoic acid biosynthesis I (B. subtilis)
- UDP-N-acetyl-D-mannosamine + Undecaprenyl diphospho N-acetyl-glucosamine <-> N-Acetyl-beta-D-mannosaminyl-1,4-N-acetyl-D- glucosaminyldiphosphoundecaprenol + UDP in the cytosol. UDP-N-acetyl-D-mannosamine:N-acetyl-beta-D-glucosaminyldiphosphoundecaprenol beta-1,4-N-acetylmannosaminyltransferase (EC 2.4.1.187), encoded by MCR5833288.1.

L-lysine biosynthesis I
- L-Aspartate4-semialdehyde + Pyruvate -> Dihydrodipicolinate + 2 H2O + H+ in the cytosol. L-Aspartate-4-semialdehyde hydro-lyase (adding pyruvate and cyclizing) (EC 4.2.1.52), encoded by MCR5833455.1.

glycerol degradation I
- Glycerol [cytosol] <-> Glycerol [extracellular space]. glycerol transport in/out via diffusion reversible, encoded by MCR5834663.1.

Aminoacyl-tRNA biosynthesis
- tRNA(Pro) + ATP + L-Proline -> L-Prolyl-tRNA(Pro) + PPi + AMP + 2 H+ in the cytosol. L-Proline:tRNA(Pro) ligase (AMP-forming) (EC 6.1.1.15), encoded by MCR5833293.1.

rubber biosynthesis
- Isopentenyldiphosphate + Farnesyldiphosphate -> trans,trans,cis-Geranylgeranyl diphosphate + PPi + H+ in the cytosol. Farnesyl diphosphate:Isopentenyl diphosphate farnesyl cistransferase (EC 2.5.1.-), encoded by MCR5834321.1.

glycerol degradation V
- Glycerone + Phosphoenolpyruvate <-> Pyruvate + Glycerone-phosphate in the cytosol. Phosphoenolpyruvate:glycerone phosphotransferase (EC 2.7.1.121), encoded by MCR5834140.1 or MCR5833735.1.

Glutathione metabolism
- H2O + Cys-Gly <-> Glycine + L-Cysteine in the cytosol. L-cysteinylglycine dipeptidase (EC 3.4.11.1, 3.4.11.2, 3.4.11.23), encoded by MCR5834558.1 or MCR5834276.1.
- H2O2 + 2 GSH -> Oxidized glutathione + 2 H2O in the cytosol. Glutathione:hydrogen-peroxide oxidoreductase (EC 1.11.1.9), encoded by MCR5833630.1.

Glycerophospholipid metabolism
- FAD + H+ + Glycerol-3-phosphate <-> Glycerone-phosphate + FADH2 in the cytosol. sn-Glycerol-3-phosphate:(acceptor) 2-oxidoreductase (EC 1.1.5.3, 1.1.99.5), encoded by MCR5834666.1.

ATP biosynthesis
- ADP [cytosol] + Phosphate [cytosol] + 4 H+ [extracellular space] <-> H2O [cytosol] + ATP [cytosol] + 3 H+ [cytosol]. F(1)-ATPase (EC 3.6.3.14, 7.1.2.2), encoded by MCR5834126.1 or MCR5834125.1 or (MCR5834128.1 and MCR5834133.1 and MCR5834131.1 and MCR5834134.1 and MCR5834130.1).
- ADP [cytosol] + Phosphate [cytosol] + 4 H+ [extracellular space] -> H2O [cytosol] + ATP [cytosol] + 3 H+ [cytosol]. coupling factors (F0, F1 and CF1) (EC 3.6.3.14, 7.1.2.2), no gene assigned.

adenosylcobalamin biosynthesis II (aerobic)
- S-Adenosyl-L-methionine + UroporphyrinogenIII <-> Precorrin 1 + S-Adenosyl-homocysteine + H+ in the cytosol. S-adenosyl-L-methionine:uroporphyrinogen-III C-methyltransferase (EC 2.1.1.107), encoded by MCR5834164.1.
- S-Adenosyl-L-methionine + Precorrin 1 <-> Precorrin 2 + S-Adenosyl-homocysteine in the cytosol. S-adenosyl-L-methionine:precorrin-1 C-methyltransferase (EC 2.1.1.107), encoded by MCR5834164.1.

D-Alanine metabolism
- L-Alanine <-> D-Alanine in the cytosol. alanine racemase (EC 5.1.1.1), encoded by MCR5833606.1.

aerobic respiration I (cytochrome c)
- NADH + H+ + Ubiquinone-8 -> NAD + Ubiquinol-8 in the cytosol. dihydronicotinamide adenine dinucleotide-coenzyme Q reductase (EC 1.6.5.2, 1.6.5.3, 1.6.5.9), encoded by MCR5833733.1.
- Succinate + Ubiquinone-8 <-> Fumarate + Ubiquinol-8 in the cytosol. fumarate reductase complex (i.e. FRD, involved in anaerobic respiration, repressed in aerobic respiration) (EC 1.3.5.1, 1.3.99.1), encoded by MCR5833936.1 or MCR5833935.1 or MCR5833937.1.

enterobacterial common antigen biosynthesis
- UDP-N-acetylglucosamine + Undecaprenylphosphate <-> UMP + Undecaprenyl diphospho N-acetyl-glucosamine in the cytosol. UDP-N-acetyl-D-glucosamine:undecaprenyl-phosphate N-acetyl-D-glucosamine phosphotransferase (EC 2.7.8.33), encoded by MCR5833999.1.

Benzoate degradation
- 4-Carboxymuconolactone + H+ -> 3-oxoadipate-enol-lactone + CO2 in the cytosol. 4-Carboxymuconolactone carboxy-lyase (EC 4.1.1.44), encoded by MCR5834182.1.
- H2O + 3-oxoadipate-enol-lactone -> 3-Oxoadipate + H+ in the cytosol. 4-Carboxymethylbut-3-en-4-olide enol-lactonohydrolase (EC 3.1.1.24), encoded by MCR5833772.1.

long-chain fatty acid activation
- ATP + CoA + ocdca -> PPi + AMP + H+ + strcoa in the cytosol. acyl-coenzyme A ligase (EC 6.2.1.3), encoded by MCR5834121.1 or MCR5833237.1.
- ATP + CoA + Myristic acid -> PPi + AMP + H+ + Myristoyl-CoA in the cytosol. acyl-coenzyme A ligase (EC 6.2.1.3), encoded by MCR5834121.1 or MCR5833237.1.

Carbon fixation pathways in prokaryotes
- Fumarate + FADH2 -> FAD + Succinate + H+ in the cytosol. Succinate:(acceptor) oxidoreductase (EC 1.3.99.1), encoded by MCR5833935.1.

Aminobenzoate degradation
- 4-Nitrophenyl phosphate + H2O -> PNP + Phosphate in the cytosol. 4-Nitrophenyl phosphate phosphohydrolase (EC 3.1.3.1, 3.1.3.2, 3.1.3.41), encoded by MCR5833864.1 or MCR5833863.1 or MCR5834599.1 or MCR5834011.1.

9-decynoate biosynthesis
- Decanoate + ATP + ACP -> PPi + AMP + H+ + Decanoyl-ACP in the cytosol. acyl-[acyl-carrier-protein] synthetase  (n-C10:0) (EC 6.2.1.20), encoded by MCR5834398.1.

sedoheptulose bisphosphate bypass
- ATP + Sedoheptulose7-phosphate -> ADP + H+ + Sedoheptulose 1,7-bisphosphate in the cytosol. ATP:Sedoheptulose 7-phosphate 1-phosphotransferase (EC 2.7.1.11), encoded by MCR5833955.1 or MCR5834640.1.

Phenylalanine metabolism
- 2-Oxoglutarate + L-Phenylalanine <-> L-Glutamate + Phenylpyruvate in the cytosol. L-Phenylalanine:2-oxoglutarate aminotransferase (EC 2.6.1.1, 2.6.1.5, 2.6.1.57), encoded by MCR5833556.1 or MCR5833296.1 or MCR5833556.1 or MCR5834634.1 or MCR5834061.1 or MCR5833296.1 or MCR5833891.1.

thiamine diphosphate biosynthesis I (E. coli)
- (2R,5Z)-4-methyl-5-[2-(phosphonatooxy)ethylidene]-2,5-dihydro-1,3-thiazole-2-carboxylate + 2 H+ + 4-Amino-2-methyl-5-diphosphomethylpyrimidine -> CO2 + PPi + Thiamine phosphate in the cytosol. thiamin phosphate synthase (EC 2.5.1.3), encoded by MCR5833490.1.

prenylated FMNH2 biosynthesis
- FMNH2 + DMAP <-> 3,3,4,5-tetramethyl-7-[(2S,3S,4R)-2,3,4-trihydroxy-5-(phosphonatooxy)pentyl]-2,3-dihydro-1H,7H-naphtho[1,8-fg]pteridine-9,11(8H,10H)-dione + Phosphate in the cytosol. rxn46694_c0 (EC 2.5.1.129), encoded by MCR5834651.1.

S-methyl-5'-thioadenosine degradation III
- H2O + H+ + 5-Methylthioadenosine -> 5'-Deoxy-5'-methylthioinosine + NH3 in the cytosol. S-methyl-5'-thioadenosine amidohydrolase (EC 3.5.4.31), encoded by MCR5834429.1 or MCR5834429.1.

methylerythritol phosphate pathway I
- Oxidized-flavodoxins + H2O + 1-Hydroxy-2-methyl-2-butenyl 4-diphosphate <-> Reduced-flavodoxins + 2 H+ + 2-C-methyl-D-erythritol2-4-cyclodiphosphate in the cytosol. rxn43581_c0 (EC 1.17.7.3), encoded by MCR5833218.1.

glycogen degradation I
- Phosphate + Maltotetraose -> Glucose-1-phosphate + Amylotriose in the cytosol. maltodextrin phosphorylase (EC 2.4.1.1), encoded by MCR5834597.1.

Lysine degradation
- 2-Oxo-6-aminocaproate -> delta1-Piperideine-2-carboxylate + H2O + H+ in the cytosol. 6-Amino-2-oxohexanoate cyclation, no gene assigned.

Tryptophan metabolism
- 2-Amino-3-carboxymuconate semialdehyde -> Quinolinate + H2O in the cytosol. rxn02989, no gene assigned.

L-lysine degradation VII
- H2O2 + 2-Oxo-6-aminocaproate -> 5-Aminopentanoate + H2O + CO2 in the cytosol. RXN-8243, no gene assigned.

glycine betaine biosynthesis IV (from glycine)
- Dimethylglycine + S-Adenosyl-homocysteine + H+ -> Sarcosine + S-Adenosyl-L-methionine in the cytosol. S-adenosyl-L-methionine:sarcosine N-methyltransferase (EC 2.1.1.-, 2.1.1.156, 2.1.1.157), no gene assigned.

pyridoxal 5'-phosphate biosynthesis II
- L-Glutamine + ribose-5-phosphate + Glyceraldehyde3-phosphate -> 3 H2O + Phosphate + Pyridoxal phosphate + L-Glutamate + H+ in the cytosol. pyridoxal 5'-phosphate synthase (glutamine hydrolyzing) (EC 4.3.3.6), no gene assigned.

Sulfur metabolism
- 2 Cytochrome c3+ + H2S -> S + H+ + 2 Cytochrome c2+ in the cytosol. hydrogen-sulfide:flavocytochrome c oxidoreductase (EC 1.8.2.3), no gene assigned.
- 5 H2O + 8 Cytochrome c3+ + H2S2O3 -> 2 Sulfate + 11 H+ + 8 Cytochrome c2+ in the cytosol. rxn40040_c0, no gene assigned.

L-methionine biosynthesis I
- Dehydroalanine -> 2-iminiopropanoate in the cytosol. rxn41492_c0, no gene assigned.
- H2O + 2-iminiopropanoate -> NH3 + Pyruvate in the cytosol. rxn44493_c0, no gene assigned.

L-cysteine degradation II
- L-Cysteine -> H+ + H2S + Dehydroalanine in the cytosol. rxn47875_c0, no gene assigned.

sulfide oxidation III (persulfide dioxygenase)
- S-Sulfanylglutathione + O2 -> (2S)-2-azaniumyl-5-{[(2R)-1-[(carboxylatomethyl)amino]-1-oxo-3-(sulfinatosulfanyl)propan-2-yl]amino}-5-oxopentanoate + H+ in the cytosol. S-sulfanylglutathione:oxygen oxidoreductase, no gene assigned.
- H2O + (2S)-2-azaniumyl-5-{[(2R)-1-[(carboxylatomethyl)amino]-1-oxo-3-(sulfinatosulfanyl)propan-2-yl]amino}-5-oxopentanoate -> GSH + Sulfite in the cytosol. rxn41401_c0, no gene assigned.

sulfur oxidation II (Fe+3-dependent)
- GSH + S -> S-Sulfanylglutathione in the cytosol. R08677 (EC 1.13.11.18), no gene assigned.